SRR9220682.asm1 (Gibbons-Lab/2021_microbiome_course_data): Redox Metabolism
Organism: an organism or community that the file does not name
4 reactions and 6 genes.
The model file names no subsystems; reactions are grouped by the subsystem or pathway that their identifiers have in BiGG, VMH, KEGG or MetaCyc, so a group may be only a fragment of its pathway.

1. Aldehyde dehydrogenase  formaldehyde  NAD (ALDD1), EC 1.2.1.46
   Formaldehyde + H2O + NAD+ -> Formate + 2 H+ + NADH  (cytosol)
   Genes: k141_105_72 or k141_47_162

2. Nitronate Monooxygenase (NMO)
   Ethanolamine + Reduced FMN + O2 -> Acetaldehyde + FMN C17H19N4O9P + Nitrite + 6 H+  (cytosol)
   Genes: k141_86_34 or k141_96_129

3. CMCBTFL
   Carboxymycobactin T (R=8 carbon, final carbon is carboxyl group) [cytosol] + Iron (Fe3+) [extracellular space] -> Iron(III) chelated carboxymycobactin T (R=8 carbon, final carbon is carboxyl group) [cytosol]
   Genes: k141_17_31 and k141_17_32

4. CMCBTFU
   Iron(III) chelated carboxymycobactin T (R=8 carbon, final carbon is carboxyl group) -> Carboxymycobactin T (R=8 carbon, final carbon is carboxyl group) + Iron (Fe3+) + H+  (cytosol)
   Genes: k141_17_31 and k141_17_32